One subsystem of AGORA2 Enterococcus faecalis 7430821 4, a genome-scale metabolic model of Enterococcus faecalis 7430821 4, version 2.01: 7 reactions and 9 genes.

1. L-arabinitol:NADP oxidoreductase, EC 1.1.1.21
   L-arabinitol + NADP+ <-> L-arabinose + H+ + NADPH  (cytosol)
   Genes: QAA_RS12955 or QAA_RS10375
   MetaNetX MNXR757

2. D-mannonate hydrolyase, EC 4.2.1.8
   D-Mannonate -> 2-Dehydro-3-deoxy-D-gluconate + H2O  (cytosol)
   Genes: QAA_RS14130
   MetaNetX MNXR3617

3. 2-dehydro-3-deoxygluconokinase, EC 2.7.1.178, 2.7.1.45
   2-Dehydro-3-deoxy-D-gluconate + ATP -> 2-Dehydro-3-deoxy-D-gluconate 6-phosphate + ADP + H+  (cytosol)
   Genes: QAA_RS16930

4. L-ribulose-5-phosphate 3-epimerase, EC 5.1.3.22, 5.-.-.-
   L-Ribulose 5-phosphate <-> L-Xylulose 5-phosphate  (cytosol)
   Genes: 1151208.3.1073_38.peg or 1151208.3.2127_38.peg
   MetaNetX MNXR5347

5. L-ribulose-phosphate 4-epimerase, EC 5.1.3.4
   L-Ribulose 5-phosphate <-> D-xylulose 5-phosphate(2-)  (cytosol)
   Genes: QAA_RS10405
   MetaNetX MNXR4588

6. Rhamnulokinase, EC 2.7.1.5
   ATP + L-xylulose <-> ADP + H+ + L-Xylulose 1-phosphate  (cytosol)
   Genes: QAA_RS16970
   MetaNetX MNXR73818

7. xylose isomerase, EC 5.3.1.5
   aldehydo-D-xylose <-> D-xylulose  (cytosol)
   Genes: QAA_RS13310
   MetaNetX MNXR93714

Subsystem: Pentose and glucuronate interconversions